One subsystem of iAPECO1_1312 (pascalaldo/bigg_models_data), a genome-scale metabolic model of an organism or community that the file does not name: 49 reactions and 15 genes.
The model file names no subsystems; reactions are grouped by the subsystem or pathway that their identifiers have in BiGG, VMH, KEGG or MetaCyc, so a group may be only a fragment of its pathway.

- Butanoyl-CoA + Flavin adenine dinucleotide oxidized <=> Crotonoyl-CoA + Flavin adenine dinucleotide reduced in the cytosol. acyl-CoA dehydrogenase (butanoyl-CoA) (EC 1.3.3.6, 1.3.8.1, 1.3.8.7), encoded by APECO1_1746.
- (S)-3-Hydroxybutanoyl-CoA <=> Crotonoyl-CoA + H2O in the cytosol. 3-hydroxyacyl-CoA dehydratase (3-hydroxybutanoyl-CoA) (EC 4.2.1.150, 4.2.1.17, 4.2.1.55), encoded by APECO1_2611 or APECO1_4225.
- Flavin adenine dinucleotide oxidized + Hexanoyl-CoA (n-C6:0CoA) <=> Flavin adenine dinucleotide reduced + trans-Hex-2-enoyl-CoA in the cytosol. acyl-CoA dehydrogenase (hexanoyl-CoA) (EC 1.3.99.3), encoded by APECO1_1746.
- (S)-3-Hydroxyhexanoyl-CoA <=> H2O + trans-Hex-2-enoyl-CoA in the cytosol. 3-hydroxyacyl-CoA dehydratase (3-hydroxyhexanoyl-CoA) (EC 4.2.1.17, 4.2.1.74), encoded by APECO1_2611 or APECO1_4225.
- Flavin adenine dinucleotide oxidized + Octanoyl-CoA (n-C8:0CoA) <=> Flavin adenine dinucleotide reduced + trans-Oct-2-enoyl-CoA in the cytosol. acyl-CoA dehydrogenase (octanoyl-CoA) (EC 1.3.3.6, 1.3.8.7, 1.3.8.8), encoded by APECO1_1746.
- (S)-3-Hydroxyoctanoyl-CoA <=> H2O + trans-Oct-2-enoyl-CoA in the cytosol. 3-hydroxyacyl-CoA dehydratase (3-hydroxyoctanoyl-CoA) (EC 4.2.1.17, 4.2.1.74), encoded by APECO1_2611 or APECO1_4225.
- Decanoyl-CoA (n-C10:0CoA) + Flavin adenine dinucleotide oxidized <=> trans-Dec-2-enoyl-CoA + Flavin adenine dinucleotide reduced in the cytosol. acyl-CoA dehydrogenase (decanoyl-CoA) (EC 1.3.99.3), encoded by APECO1_1746.
- (S)-3-Hydroxydecanoyl-CoA <=> trans-Dec-2-enoyl-CoA + H2O in the cytosol. 3-hydroxyacyl-CoA dehydratase (3-hydroxydecanoyl-CoA) (EC 4.2.1.17, 4.2.1.74), encoded by APECO1_2611 or APECO1_4225.
- Dodecanoyl-CoA (n-C12:0CoA) + Flavin adenine dinucleotide oxidized <=> trans-Dodec-2-enoyl-CoA + Flavin adenine dinucleotide reduced in the cytosol. acyl-CoA dehydrogenase (dodecanoyl-CoA) (EC 1.3.3.6, 1.3.8.7, 1.3.8.8), encoded by APECO1_1746.
- (S)-3-Hydroxydodecanoyl-CoA <=> trans-Dodec-2-enoyl-CoA + H2O in the cytosol. 3-hydroxyacyl-CoA dehydratase (3-hydroxydodecanoyl-CoA) (EC 4.2.1.17, 4.2.1.74), encoded by APECO1_2611 or APECO1_4225.
- Flavin adenine dinucleotide oxidized + Tetradecanoyl-CoA (n-C14:0CoA) <=> Flavin adenine dinucleotide reduced + trans-Tetradec-2-enoyl-CoA in the cytosol. acyl-CoA dehydrogenase (tetradecanoyl-CoA) (EC 1.3.3.6, 1.3.8.7, 1.3.8.8), encoded by APECO1_1746.
- Tetradecenoyl-CoA (n-C14:1CoA) <=> trans-Tetradec-2-enoyl-CoA in the cytosol. 3-cis-2-trans-enoyl-CoA isomerase (EC 5.3.3.8), encoded by APECO1_2611.
- (S)-3-Hydroxytetradecanoyl-CoA <=> H2O + trans-Tetradec-2-enoyl-CoA in the cytosol. 3-hydroxyacyl-CoA dehydratase (3-hydroxytetradecanoyl-CoA) (EC 4.2.1.17, 4.2.1.74), encoded by APECO1_2611 or APECO1_4225.
- Flavin adenine dinucleotide oxidized + Stearoyl-CoA (n-C18:0CoA) <=> Flavin adenine dinucleotide reduced + trans-Octadec-2-enoyl-CoA in the cytosol. acyl-CoA dehydrogenase (octadecanoyl-CoA), encoded by APECO1_1746.
- Octadecenoyl-CoA (n-C18:1CoA) <=> trans-Octadec-2-enoyl-CoA in the cytosol. 3-cis-2-trans-enoyl-CoA isomerase (EC 5.3.3.8), encoded by APECO1_2611.
- (S)-3-Hydroxyoctadecanoyl-CoA <=> H2O + trans-Octadec-2-enoyl-CoA in the cytosol. 3-hydroxyacyl-CoA dehydratase (3-hydroxyoctadecanoyl-CoA) (EC 4.2.1.134, 4.2.1.17), encoded by APECO1_2611 or APECO1_4225.
- Hexadecenoyl-CoA (n-C16:1CoA) <=> trans-Hexadec-2-enoyl-CoA in the cytosol. 3-cis-2-trans-enoyl-CoA isomerase (EC 5.3.3.8), encoded by APECO1_2611.
- Flavin adenine dinucleotide oxidized + Palmitoyl-CoA (n-C16:0CoA) <=> Flavin adenine dinucleotide reduced + trans-Hexadec-2-enoyl-CoA in the cytosol. acyl-CoA dehydrogenase (hexadecanoyl-CoA) (EC 1.3.3.6, 1.3.8.7, 1.3.8.8), encoded by APECO1_1746.
- (S)-3-Hydroxyhexadecanoyl-CoA <=> H2O + trans-Hexadec-2-enoyl-CoA in the cytosol. 3-hydroxyacyl-CoA dehydratase (3-hydroxyhexadecanoyl-CoA) (EC 4.2.1.17, 4.2.1.74), encoded by APECO1_2611 or APECO1_4225.
- 2 Acetyl-CoA <=> Acetoacetyl-CoA + Coenzyme A in the cytosol. acetyl-CoA C-acetyltransferase (EC 2.3.1.9), encoded by APECO1_43352 or APECO1_4224 or APECO1_2612.
- Acetoacetyl-CoA + H+ + Nicotinamide adenine dinucleotide - reduced <=> (S)-3-Hydroxybutanoyl-CoA + Nicotinamide adenine dinucleotide in the cytosol. 3-hydroxyacyl-CoA dehydrogenase (acetoacetyl-CoA) (EC 1.1.1.35), encoded by APECO1_2611 or APECO1_4225.
- (S)-3-Hydroxybutanoyl-CoA + Nicotinamide adenine dinucleotide => Acetoacetyl-CoA + H+ + Nicotinamide adenine dinucleotide - reduced in the cytosol. 3 hydroxyacyl CoA dehydrogenase acetoacetyl CoA (EC 1.1.1.35), encoded by APECO1_2611 or APECO1_4225.
- Acetyl-CoA + Butanoyl-CoA <=> 3-Oxohexanoyl-CoA + Coenzyme A in the cytosol. acetyl-CoA C-acyltransferase (butanoyl-CoA) (r) (EC 2.3.1.16, 2.3.1.9), encoded by APECO1_4224 or APECO1_2612.
- 3-Oxohexanoyl-CoA + H+ + Nicotinamide adenine dinucleotide - reduced <=> (S)-3-Hydroxyhexanoyl-CoA + Nicotinamide adenine dinucleotide in the cytosol. 3-hydroxyacyl-CoA dehydrogenase (3-oxohexanoyl-CoA) (EC 1.1.1.211, 1.1.1.35), encoded by APECO1_2611 or APECO1_4225.
- (S)-3-Hydroxyhexanoyl-CoA + Nicotinamide adenine dinucleotide => 3-Oxohexanoyl-CoA + H+ + Nicotinamide adenine dinucleotide - reduced in the cytosol. 3 hydroxyacyl CoA dehydrogenase 3 oxohexanoyl CoA (EC 1.1.1.211, 1.1.1.35), encoded by APECO1_2611 or APECO1_4225.
- Acetyl-CoA + Hexanoyl-CoA (n-C6:0CoA) <=> 3-Oxooctanoyl-CoA + Coenzyme A in the cytosol. acetyl-CoA C-acyltransferase (hexanoyl-CoA) (r) (EC 2.3.1.9), encoded by APECO1_4224 or APECO1_2612.
- 3-Oxooctanoyl-CoA + H+ + Nicotinamide adenine dinucleotide - reduced <=> (S)-3-Hydroxyoctanoyl-CoA + Nicotinamide adenine dinucleotide in the cytosol. 3-hydroxyacyl-CoA dehydrogenase (3-oxooctanoyl-CoA) (EC 1.1.1.211, 1.1.1.35), encoded by APECO1_2611 or APECO1_4225.
- (S)-3-Hydroxyoctanoyl-CoA + Nicotinamide adenine dinucleotide => 3-Oxooctanoyl-CoA + H+ + Nicotinamide adenine dinucleotide - reduced in the cytosol. 3 hydroxyacyl CoA dehydrogenase 3 oxooctanoyl CoA (EC 1.1.1.211, 1.1.1.35), encoded by APECO1_4225 or APECO1_2611.
- Acetyl-CoA + Octanoyl-CoA (n-C8:0CoA) <=> 3-Oxodecanoyl-CoA + Coenzyme A in the cytosol. acetyl-CoA C-acyltransferase (octanoyl-CoA) (r) (EC 2.3.1.16, 2.3.1.9), encoded by APECO1_4224 or APECO1_2612.
- 3-Oxodecanoyl-CoA + H+ + Nicotinamide adenine dinucleotide - reduced <=> (S)-3-Hydroxydecanoyl-CoA + Nicotinamide adenine dinucleotide in the cytosol. 3-hydroxyacyl-CoA dehydrogenase (3-oxodecanoyl-CoA) (EC 1.1.1.211, 1.1.1.35), encoded by APECO1_2611 or APECO1_4225.
- (S)-3-Hydroxydecanoyl-CoA + Nicotinamide adenine dinucleotide => 3-Oxodecanoyl-CoA + H+ + Nicotinamide adenine dinucleotide - reduced in the cytosol. 3 hydroxyacyl CoA dehydrogenase 3 oxodecanoyl CoA (EC 1.1.1.211, 1.1.1.35), encoded by APECO1_2611 or APECO1_4225.
- Acetyl-CoA + Decanoyl-CoA (n-C10:0CoA) <=> 3-Oxododecanoyl-CoA + Coenzyme A in the cytosol. acetyl-CoA C-acyltransferase (decanoyl-CoA) (r) (EC 2.3.1.9), encoded by APECO1_4224 or APECO1_2612.
- 3-Oxododecanoyl-CoA + H+ + Nicotinamide adenine dinucleotide - reduced <=> (S)-3-Hydroxydodecanoyl-CoA + Nicotinamide adenine dinucleotide in the cytosol. 3-hydroxyacyl-CoA dehydrogenase (3-oxododecanoyl-CoA) (EC 1.1.1.211, 1.1.1.35), encoded by APECO1_2611 or APECO1_4225.
- (S)-3-Hydroxydodecanoyl-CoA + Nicotinamide adenine dinucleotide => 3-Oxododecanoyl-CoA + H+ + Nicotinamide adenine dinucleotide - reduced in the cytosol. 3 hydroxyacyl CoA dehydrogenase 3 oxododecanoyl CoA (EC 1.1.1.211, 1.1.1.35), encoded by APECO1_2611 or APECO1_4225.
- Acetyl-CoA + Dodecanoyl-CoA (n-C12:0CoA) <=> 3-Oxotetradecanoyl-CoA + Coenzyme A in the cytosol. acetyl-CoA C-acyltransferase (dodecanoyl-CoA) (r) (EC 2.3.1.16, 2.3.1.9), encoded by APECO1_4224 or APECO1_2612.
- 3-Oxotetradecanoyl-CoA + H+ + Nicotinamide adenine dinucleotide - reduced <=> (S)-3-Hydroxytetradecanoyl-CoA + Nicotinamide adenine dinucleotide in the cytosol. 3-hydroxyacyl-CoA dehydrogenase (3-oxotetradecanoyl-CoA) (EC 1.1.1.211, 1.1.1.35), encoded by APECO1_2611 or APECO1_4225.
- (S)-3-Hydroxytetradecanoyl-CoA + Nicotinamide adenine dinucleotide => 3-Oxotetradecanoyl-CoA + H+ + Nicotinamide adenine dinucleotide - reduced in the cytosol. 3 hydroxyacyl CoA dehydrogenase 3 oxotetradecanoyl CoA (EC 1.1.1.211, 1.1.1.35), encoded by APECO1_2611 or APECO1_4225.
- Acetyl-CoA + Tetradecanoyl-CoA (n-C14:0CoA) <=> 3-Oxohexadecanoyl-CoA + Coenzyme A in the cytosol. acetyl-CoA C-acyltransferase (tetradecanoyl-CoA) (r) (EC 2.3.1.155, 2.3.1.16, 2.3.1.9), encoded by APECO1_4224 or APECO1_2612.
- 3-Oxohexadecanoyl-CoA + H+ + Nicotinamide adenine dinucleotide - reduced <=> (S)-3-Hydroxyhexadecanoyl-CoA + Nicotinamide adenine dinucleotide in the cytosol. 3-hydroxyacyl-CoA dehydrogenase (3-oxohexadecanoyl-CoA) (EC 1.1.1.211, 1.1.1.35), encoded by APECO1_2611 or APECO1_4225.
- (S)-3-Hydroxyhexadecanoyl-CoA + Nicotinamide adenine dinucleotide => 3-Oxohexadecanoyl-CoA + H+ + Nicotinamide adenine dinucleotide - reduced in the cytosol. 3 hydroxyacyl CoA dehydrogenase 3 oxohexadecanoyl CoA (EC 1.1.1.211, 1.1.1.35), encoded by APECO1_2611 or APECO1_4225.
- 3-Oxooctadecanoyl-CoA + Coenzyme A <=> Acetyl-CoA + Palmitoyl-CoA (n-C16:0CoA) in the cytosol. acetyl-CoA acyltransferase (hexadecanoyl-CoA), (r), encoded by APECO1_4224 or APECO1_2612.
- Acetyl-CoA + ATP + Bicarbonate => ADP + H+ + Malonyl-CoA + Phosphate in the cytosol. acetyl-CoA carboxylase (EC 6.4.1.2), encoded by APECO1_1802 and APECO1_4248 and APECO1_3191 and APECO1_3190.
- acyl carrier protein + Malonyl-CoA <=> Coenzyme A + Malonyl-[acyl-carrier protein] in the cytosol. Malonyl-CoA-ACP transacylase (EC 2.3.1.-, 2.3.1.0, 2.3.1.39), encoded by acpP and APECO1_173.
- Acetyl-ACP + H+ + Malonyl-[acyl-carrier protein] => acyl carrier protein + Acetoacetyl-ACP + CO2 in the cytosol. beta-ketoacyl-ACP synthase (EC 2.3.1.-, 2.3.1.179, 2.3.1.180), encoded by APECO1_4241 or APECO1_176.
- acyl carrier protein + Acetyl-CoA <=> Acetyl-ACP + Coenzyme A in the cytosol. Acetyl-CoA ACP transacylase (EC 2.3.1.-, 2.3.1.179, 2.3.1.180), encoded by acpP and APECO1_172.
- Acetyl-CoA + H+ + Malonyl-[acyl-carrier protein] => Acetoacetyl-ACP + CO2 + Coenzyme A in the cytosol. beta-ketoacyl-ACP synthase (2) (EC 2.3.1.180), encoded by APECO1_172.
- H+ + Malonyl-[acyl-carrier protein] => Acetyl-ACP + CO2 in the cytosol. Malonyl-ACP decarboxylase (EC 2.3.1, 4.1.1.87), encoded by APECO1_4241.
- 3-Oxooctadecanoyl-CoA + H+ + Nicotinamide adenine dinucleotide - reduced <=> (S)-3-Hydroxyoctadecanoyl-CoA + Nicotinamide adenine dinucleotide in the cytosol. 3-hydroxyacyl-CoA dehydrogenase (3-oxooctadecanoyl-CoA), peroxisomal (EC 1.1.1.35), encoded by APECO1_2611 or APECO1_4225.
- (S)-3-Hydroxyoctadecanoyl-CoA + Nicotinamide adenine dinucleotide => 3-Oxooctadecanoyl-CoA + H+ + Nicotinamide adenine dinucleotide - reduced in the cytosol. 3 hydroxyacyl CoA dehydrogenase 3 oxooctadecanoyl CoA (EC 1.1.1.35), encoded by APECO1_2611 or APECO1_4225.

Genes: APECO1_43352, APECO1_4224, APECO1_2612, APECO1_1802, APECO1_4248, APECO1_3191, APECO1_3190, APECO1_1746, acpP, APECO1_172, APECO1_2611, APECO1_4225, APECO1_4241, APECO1_176, APECO1_173

Subsystem: Membrane Lipid Metabolism